Pathway: Biosynthesis of nucleotide sugars - Indicator indicator (greater honeyguide)
KEGG pathway iin01250
Organism: Indicator indicator (greater honeyguide) (Eukaryotes > Animals > Birds > other Telluraves)
Projected from a reference pathway through KEGG orthologs, so not all of it need apply to this organism.
Only part of this genome's gene assignments is listed here.
Class: Pathway map

CMP-Neu5Ac/Neu5Gc biosynthesis, animals, UDP-GlcNAc => CMP-Neu5Ac => CMP-Neu5Gc (module M00955, complete in this genome)
(1) UDP-N-acetyl-alpha-D-glucosamine => N-Acetyl-D-mannosamine. UDP-N-acetyl-alpha-D-glucosamine + H2O <=> N-Acetyl-D-mannosamine + UDP (R00414, EC 3.2.1.183). Catalysed by bifunctional UDP-N-acetylglucosamine 2-epimerase / N-acetylmannosamine kinase: GNE (128979233).
(2) N-Acetyl-D-mannosamine => N-Acetyl-D-mannosamine 6-phosphate. ATP + N-Acetyl-D-mannosamine <=> ADP + N-Acetyl-D-mannosamine 6-phosphate (R02705, EC 2.7.1.60). Catalysed by bifunctional UDP-N-acetylglucosamine 2-epimerase / N-acetylmannosamine kinase: GNE.
(3) N-Acetyl-D-mannosamine 6-phosphate => N-Acetylneuraminate 9-phosphate. N-Acetylneuraminate 9-phosphate + Orthophosphate <=> N-Acetyl-D-mannosamine 6-phosphate + Phosphoenolpyruvate + H2O (R04435, EC 2.5.1.56, 2.5.1.57). Catalysed by sialic acid synthase: NANS (128979732).
(4) N-Acetylneuraminate 9-phosphate => N-Acetylneuraminate. N-Acetylneuraminate 9-phosphate + H2O <=> N-Acetylneuraminate + Orthophosphate (R01805, EC 3.1.3.29). Catalysed by N-acylneuraminate-9-phosphatase: NANP (128979311).
(5) N-Acetylneuraminate <=> CMP-N-acetylneuraminate. CTP + N-Acetylneuraminate <=> Diphosphate + CMP-N-acetylneuraminate (R01117, EC 2.7.7.43). Catalysed by N-acylneuraminate/3-deoxy-D-glycero-D-galacto-nononate cytidylyltransferase: CMAS (128971264).
(6) CMP-N-acetylneuraminate <=> CMP-N-glycoloylneuraminate. Reaction R01115.

UDP-Glc biosynthesis, Glc => UDP-Glc (module M00549, complete in this genome)
(1) alpha-D-Glucose => alpha-D-Glucose 6-phosphate. ATP + alpha-D-Glucose <=> ADP + alpha-D-Glucose 6-phosphate (R01786, EC 2.7.1.1, 2.7.1.2). Catalysed by hexokinase: HK1 (128967909), HKDC1 (128968182), HK3 (128973154), 128978686; glucokinase: GCK (128980299).
(2) alpha-D-Glucose 6-phosphate => D-Glucose 1-phosphate. D-Glucose 1-phosphate <=> alpha-D-Glucose 6-phosphate (R00959, EC 5.4.2.2). Catalysed by phosphoglucomutase: PGM1 (128969260).
(3) D-Glucose 1-phosphate => UDP-glucose. Reaction R00289.

GDP-L-Fuc biosynthesis, GDP-Man => GDP-L-Fuc (module M01016, complete in this genome)
(1) GDP-mannose => GDP-4-dehydro-6-deoxy-D-mannose. GDP-mannose <=> GDP-4-dehydro-6-deoxy-D-mannose + H2O (R00888, EC 4.2.1.47). Catalysed by GDPmannose 4,6-dehydratase: GMDS (128967761).
(2) GDP-4-dehydro-6-deoxy-D-mannose => GDP-L-fucose. GDP-L-fucose + NADP+ <=> GDP-4-dehydro-6-deoxy-D-mannose + NADPH + H+ (R05692, EC 1.1.1.271). Catalysed by GDP-L-fucose synthase: GFUS (128970291).

GDP-Man biosynthesis, Man => GDP-Man (module M01015, complete in this genome)
(1) D-Mannose => D-Mannose 6-phosphate. ATP + D-Mannose <=> ADP + D-Mannose 6-phosphate (R01326, EC 2.7.1.1). Catalysed by hexokinase: HK1, HKDC1, HK3, 128978686.
(2) D-Mannose 6-phosphate <=> D-Mannose 1-phosphate (R01818, EC 5.4.2.8). Catalysed by phosphomannomutase: PMM1 (128971208), PMM2 (128974482).
(3) D-Mannose 1-phosphate => GDP-mannose. Reaction R00885.

UDP-GlcNAc biosynthesis, eukaryotes, Fru-6P => UDP-GlcNAc (module M00892, partly present)
(1) D-Fructose 6-phosphate => D-Glucosamine 6-phosphate. L-Glutamine + D-Fructose 6-phosphate <=> L-Glutamate + D-Glucosamine 6-phosphate (R00768, EC 2.6.1.16). Catalysed by glutamine---fructose-6-phosphate transaminase (isomerizing): GFPT2 (128972946), GFPT1 (128978691).
(2) D-Glucosamine 6-phosphate => N-Acetyl-D-glucosamine 6-phosphate. Acetyl-CoA + D-Glucosamine 6-phosphate <=> CoA + N-Acetyl-D-glucosamine 6-phosphate (R02058, EC 2.3.1.4). Catalysed by glucosamine-phosphate N-acetyltransferase: GNPNAT1 (128981616).
(3) N-Acetyl-D-glucosamine 6-phosphate => N-Acetyl-alpha-D-glucosamine 1-phosphate. Reaction R08193.
(4) N-Acetyl-alpha-D-glucosamine 1-phosphate => UDP-N-acetyl-alpha-D-glucosamine. UTP + N-Acetyl-alpha-D-glucosamine 1-phosphate <=> Diphosphate + UDP-N-acetyl-alpha-D-glucosamine (R00416, EC 2.7.7.23). Catalysed by UDP-N-acetylglucosamine/UDP-N-acetylgalactosamine diphosphorylase: UAP1 (128969368), UAP1L1 (128976085).

Further reactions
dTDP-glucose => dTDP-4-oxo-6-deoxy-D-glucose. dTDP-glucose <=> dTDP-4-oxo-6-deoxy-D-glucose + H2O (R06513, EC 4.2.1.46). Catalysed by dTDP-glucose 4,6-dehydratase: TGDS (128981779).
N-Acetyl-alpha-D-galactosamine 1-phosphate => UDP-N-acetyl-D-galactosamine. UTP + N-Acetyl-alpha-D-galactosamine 1-phosphate <=> Diphosphate + UDP-N-acetyl-D-galactosamine (R10183, EC 2.7.7.83). Catalysed by UDP-N-acetylglucosamine/UDP-N-acetylgalactosamine diphosphorylase: UAP1, UAP1L1.
D-Mannose 6-phosphate => 3-Deoxy-D-glycero-D-galacto-non-2-ulopyranosonate 9-phosphate. Phosphoenolpyruvate + D-Mannose 6-phosphate + H2O <=> 3-Deoxy-D-glycero-D-galacto-non-2-ulopyranosonate 9-phosphate + Orthophosphate (R11439, EC 2.5.1.132). Catalysed by sialic acid synthase: NANS.
3-Deoxy-D-glycero-D-galacto-non-2-ulopyranosonate => CMP-3-deoxy-D-glycero-D-galacto-non-2-ulopyranosonate. CTP + 3-Deoxy-D-glycero-D-galacto-non-2-ulopyranosonate <=> Diphosphate + CMP-3-deoxy-D-glycero-D-galacto-non-2-ulopyranosonate (R11441, EC 2.7.7.92). Catalysed by N-acylneuraminate/3-deoxy-D-glycero-D-galacto-nononate cytidylyltransferase: CMAS.
UDP-glucose => UDP-glucuronate. UDP-glucose + H2O + 2 NAD+ <=> UDP-glucuronate + 2 NADH + 2 H+ (R00286, EC 1.1.1.22). Catalysed by UDPglucose 6-dehydrogenase: UGDH (128968546).
alpha-D-Galactose => alpha-D-Galactose 1-phosphate. ATP + alpha-D-Galactose <=> ADP + alpha-D-Galactose 1-phosphate (R01092, EC 2.7.1.6). Catalysed by galactokinase: GALK1 (128976647).
UDP-glucose <=> UDP-alpha-D-galactose (R00291, EC 5.1.3.2). Catalysed by UDP-glucose 4-epimerase: GALE (128977689).
D-Fructose => D-Fructose 6-phosphate. ATP + D-Fructose <=> ADP + D-Fructose 6-phosphate (R00760, EC 2.7.1.1). Catalysed by hexokinase: HK1, HKDC1, HK3, 128978686.
D-Glucosamine => D-Glucosamine 6-phosphate. ATP + D-Glucosamine <=> ADP + D-Glucosamine 6-phosphate (R01961, EC 2.7.1.1). Catalysed by hexokinase: HK1, HKDC1, HK3, 128978686.
N-Acetyl-D-galactosamine => N-Acetyl-alpha-D-galactosamine 1-phosphate. N-Acetyl-D-galactosamine + ATP <=> N-Acetyl-alpha-D-galactosamine 1-phosphate + ADP (R08967, EC 2.7.1.157). Catalysed by N-acetylgalactosamine kinase: GALK2 (128972211).

Modules complete in this genome
UDP-Glc biosynthesis, Glc => UDP-Glc (M00549)
UDP-Gal biosynthesis, Gal => UDP-Gal (M00554)
CMP-Neu5Ac/Neu5Gc biosynthesis, animals, UDP-GlcNAc => CMP-Neu5Ac => CMP-Neu5Gc (M00955)
GDP-L-Fuc biosynthesis, GDP-Man => GDP-L-Fuc (M01016)
UDP-GlcNAc biosynthesis, GlcNAc => UDP-GlcNAc (M01003)
GDP-Man biosynthesis, Man => GDP-Man (M01015)
GDP-Man biosynthesis, Fru-6P => GDP-Man (M01000)
